One subsystem of filtered-Reactions.tbl (DriesClose/Validation-PaRMMoSaHN), a genome-scale metabolic model of an organism or community that the file does not name: 3 reactions and 3 genes.

1. Acetyl-CoA:acetyl-CoA C-acetyltransferase, EC 2.3.1.16, 2.3.1.9
   2 Acetyl-CoA <=> CoA + Acetoacetyl-CoA  (cytosol)
   Genes: HFBJIN_02335 or HFBJIN_18645

2. butanoyl-CoA:acetyl-CoA C-butanoyltransferase, EC 2.3.1.9, 2.3.1.16
   Acetyl-CoA + Butyryl-CoA <=> CoA + 3-Oxohexanoyl-CoA  (cytosol)
   Genes: HFBJIN_02335 or HFBJIN_18645

3. ATP:(R)-glycerate 2-phosphotransferase, EC 2.7.1.31
   ATP + Glycerate => H+ + ADP + 2-Phospho-D-glycerate  (cytosol)
   Genes: HFBJIN_22815

Genes: HFBJIN_02335, HFBJIN_18645, HFBJIN_22815

Subsystem: 2-deoxy-D-ribose degradation II